Nitrotoluene degradation in Candidatus Gastranaerophilales sp1 (metagenomic species pangenome msp_0455)
Subsystem of Gut microbiome atlas model msp_0455, a genome-scale metabolic model of Candidatus Gastranaerophilales sp1 (metagenomic species pangenome msp_0455). It holds 3 reactions.
The model file names no subsystems; reactions are grouped by the subsystem or pathway that their identifiers have in BiGG, VMH, KEGG or MetaCyc, so a group may be only a fragment of its pathway.

1. rxn07804, EC 1.-.-.-
   2 NADPH + 2 H+ + Trinitrotoluene → H2O + 2 NADP + 4-Hydroxylamino-2,6-dinitrotoluene  (cytosol)

2. rxn07807, EC 1.-.-.-
   2 NADH + 2 H+ + Trinitrotoluene → H2O + 2 NAD + 4-Hydroxylamino-2,6-dinitrotoluene  (cytosol)

3. rxn07832, EC 1.-.-.-
   2 NADH + 2 H+ + Trinitrotoluene ⇌ H2O + 2 NAD + 2-Hydroxylamino-4,6-dinitrotoluene  (cytosol)